Toluene degradation in Yersinia enterocolitica subsp palearctica PhRBD Ye1
Subsystem of AGORA2 Yersinia enterocolitica subsp palearctica PhRBD Ye1, a genome-scale metabolic model of Yersinia enterocolitica subsp palearctica PhRBD Ye1, version 2.01. It holds 4 reactions and 4 genes.

reaction | equation | compartment | EC | gene rule | PMID
(3S)-3-Hydroxyacyl-CoA:NAD+ oxidoreductase | (Hydroxymethylphenyl)succinyl-CoA + Nicotinamide adenine dinucleotide <-> Benzoylsuccinyl-CoA + proton + Nicotinamide adenine dinucleotide - reduced | cytosol | - | IOK_RS02215 or IOK_RS14560 | -
3-Methylbenzaldehyde: NADP+ Oxidoreductase | 3-Methylbenzaldehyde + Water + Nicotinamide adenine dinucleotide phosphate <-> 2 proton + m-toluate + Nicotinamide adenine dinucleotide phosphate - reduced | cytosol | - | WP_005157070.1 | -
benzaldehyde:NADP+ oxidoreductase | Benzaldehyde + Water + Nicotinamide adenine dinucleotide phosphate <-> benzoate + 2 proton + Nicotinamide adenine dinucleotide phosphate - reduced | cytosol | - | WP_005157070.1 | -
4-Carboxymethyl-4-methylbut-2-en-1,4-olide methylmutase | 4-Methylmuconolactone <-> 3-Methylmuconolactone | cytosol | - | WP_005158268.1 | -